Path2Models BMID000000140556: Pantothenate and CoA biosynthesis
Organism: Thermus thermophilus (strain HB27 / ATCC BAA-163 / DSM 7039)
23 reactions and 29 genes.
The model assigns no subsystems; reactions are grouped by the KEGG pathway of their KEGG reaction, so a group may be only a fragment of its pathway. Arrows are two-way because the pipeline did not curate directions.

1. pyruvate:pyruvate acetaldehydetransferase (decarboxylating), EC 2.2.1.6, 4.1.3.18
   H(+) + 2 pyruvate ⇌ CO(2) + 2-acetyllactate  (intracellular)
   Genes: TTC0851 or TTC0852 or MetaCyc_GCAT_862_MONOMER or MetaCyc_GCAT_863_MONOMER

2. 2,3-Dihydroxy-3-methylbutanoate:NADP+ oxidoreductase (isomerizing), EC 1.1.1.86
   H(+) + 2-acetyllactate + NADPH ⇌ NADP(+) + 2,3-dihydroxy-3-methylbutanoate  (intracellular)
   Genes: TTC0850 or MetaCyc_GCAT_861_MONOMER

3. 2,3-Dihydroxy-3-methylbutanoate hydro-lyase, EC 4.2.1.9
   2,3-dihydroxy-3-methylbutanoate ⇌ H2O + 3-methyl-2-oxobutanoate  (intracellular)
   Genes: TTC0871 or MetaCyc_GCAT_883_MONOMER

4. L-Valine:2-oxoglutarate aminotransferase, EC 2.6.1.42, 2.6.1.6
   3-methyl-2-oxobutanoate + L-glutamate ⇌ L-valine zwitterion + 2-oxoglutarate  (intracellular)
   Genes: TTC1870 or MetaCyc_GCAT_1910_MONOMER

5. 5,10-Methylenetetrahydrofolate:3-methyl-2-oxobutanoate hydroxymethyltransferase, EC 2.1.2.11
   (6R)-5,10-methylenetetrahydrofolate + H2O + 3-methyl-2-oxobutanoate ⇌ (6S)-5,6,7,8-tetrahydrofolate + 2-dehydropantoate  (intracellular)
   Genes: TTC0039 or MetaCyc_GCAT_39_MONOMER

6. (R)-Pantoate:NADP+ 2-oxidoreductase, EC 1.1.1.169
   H(+) + NADPH + 2-dehydropantoate ⇌ NADP(+) + (R)-pantoate  (intracellular)

7. 5,6-Dihydrouracil:NADP+ oxidoreductase, EC 1.3.1.1, 1.3.1.2
   H(+) + uracil + NADPH ⇌ NADP(+) + 5,6-dihydrouracil  (intracellular)

8. 5,6-Dihydrouracil amidohydrolase, EC 3.5.2.2
   H2O + 5,6-dihydrouracil ⇌ H(+) + N-carbamoyl-beta-alaninate  (intracellular)
   Genes: MetaCyc_GCAT_436_MONOMER

9. N-Carbamoyl-beta-alanine amidohydrolase, EC 3.5.1.6
   2 H(+) + H2O + N-carbamoyl-beta-alaninate ⇌ CO(2) + beta-alanine zwitterion + NH4(+)  (intracellular)
   Genes: TTC1539 or MetaCyc_GCAT_1561_MONOMER

10. (R)-Pantoate:beta-alanine ligase (AMP-forming), EC 6.3.2.1
   H(+) + diphosphate(3-) + AMP + (R)-pantothenate ⇌ beta-alanine zwitterion + ATP + (R)-pantoate  (intracellular)
   Genes: TTC1416 or MetaCyc_GCAT_1434_MONOMER

11. L-aspartate 1-carboxy-lyase (beta-alanine-forming), EC 4.1.1.11, 4.1.1.15
   H(+) + L-aspartate(1-) ⇌ CO(2) + beta-alanine zwitterion  (intracellular)
   Genes: TTC0241 or MetaCyc_GCAT_245_MONOMER

12. Pantothenate amidohydrolase, EC 3.5.1.22
   H2O + (R)-pantothenate ⇌ beta-alanine zwitterion + (R)-pantoate  (intracellular)
   Genes: TTC1416

13. N-[(R)-4'-Phosphopantothenoyl]-L-cysteine carboxy-lyase, EC 4.1.1.36
   H(+) + N-[(R)-4-phosphonatopantothenoyl]-L-cysteinate ⇌ CO(2) + D-pantetheine 4'-phosphate  (intracellular)
   Genes: TTC1195 or MetaCyc_GCAT_1210_MONOMER

14. ATP:pantothenate 4'-phosphotransferase, EC 2.7.1.33, 2.7.1.34
   H(+) + D-pantetheine 4'-phosphate + ADP ⇌ pantetheine + ATP  (intracellular)
   Genes: TTC1008

15. ATP:pantetheine-4'-phosphate adenylyltransferase, EC 2.7.7.3
   H(+) + ATP + D-pantetheine 4'-phosphate ⇌ diphosphate(3-) + 3'-dephospho-CoA(2-)  (intracellular)
   Genes: TTC0560 or MetaCyc_GCAT_573_MONOMER

16. ATP:dephospho-CoA 3'-phosphotransferase, EC 2.7.1.24
   H(+) + CoA + ADP ⇌ ATP + 3'-dephospho-CoA(2-)  (intracellular)
   Genes: TTC0557 or MetaCyc_GCAT_569_MONOMER

17. Dephospho-CoA nucleotidohydrolase, EC 3.6.1.9
   H2O + 3'-dephospho-CoA(2-) ⇌ 2 H(+) + AMP + D-pantetheine 4'-phosphate  (intracellular)
   Genes: TTC0560

18. [Acyl-carrier-protein] 4'-pantetheine-phosphohydrolase, EC 3.1.4.14
   H2O + holo-[acyl-carrier protein] ⇌ apo-[acyl-carrier protein] + D-pantetheine 4'-phosphate  (intracellular)

19. CoA:apo-[acyl-carrier-protein] pantetheinephosphotransferase, EC 2.7.8.-, 2.7.8.7
   CoA + apo-[acyl-carrier protein] ⇌ adenosine 3',5'-bisphosphate + holo-[acyl-carrier protein]  (intracellular)
   Genes: TTC1022 or MetaCyc_GCAT_1034_MONOMER

20. (R)-4'-Phosphopantothenate:L-cysteine ligase, EC 6.3.2.5
   H(+) + diphosphate(3-) + AMP + N-[(R)-4-phosphonatopantothenoyl]-L-cysteinate ⇌ ATP + (R)-4'-phosphopantothenate + L-cysteine zwitterion  (intracellular)
   Genes: TTC1195

21. (R)-4'-Phosphopantothenate:L-cysteine ligase, EC 6.3.2.5
   (R)-4'-phosphopantothenate + L-cysteine zwitterion + CTP(3-) ⇌ H(+) + diphosphate(3-) + CMP + N-[(R)-4-phosphonatopantothenoyl]-L-cysteinate  (intracellular)
   Genes: TTC1195 or MetaCyc_GCAT_1210_MONOMER

22. ATP:pantothenate 4'-phosphotransferase, EC 2.7.1.33
   H(+) + N-[(R)-4-phosphonatopantothenoyl]-L-cysteinate + ADP ⇌ ATP + N-[(R)-pantothenoyl]-L-cysteinate  (intracellular)
   Genes: TTC1008

23. ATP:pantothenate 4'-phosphotransferase, EC 2.7.1.33
   H(+) + (R)-4'-phosphopantothenate + ADP ⇌ ATP + (R)-pantothenate  (intracellular)
   Genes: TTC1008 or MetaCyc_GCAT_1018_MONOMER